Valine, leucine and isoleucine biosynthesis in an organism or community that the file does not name
Subsystem of bin7.fa_assembly.RAST.mdl (vicru93/Community-scale-metabolic-modelling-in-AD), a genome-scale metabolic model of an organism or community that the file does not name. It holds 12 reactions and 20 genes.
The model file names no subsystems; reactions are grouped by the subsystem or pathway that their identifiers have in BiGG, VMH, KEGG or MetaCyc, so a group may be only a fragment of its pathway.

- NADP + 2,3-Dihydroxy-3-methylvalerate ⇌ NADPH + H+ + (R)-3-Hydroxy-3-methyl-2-oxopentanoate in the cytosol. (R)-2,3-Dihydroxy-3-methylpentanoate:NADP+ oxidoreductase (isomerizing) (EC 1.1.1.86), encoded by (bin7.fa_assembly.RAST.CDS.238 and bin7.fa_assembly.RAST.CDS.523) or (bin7.fa_assembly.RAST.CDS.238 and bin7.fa_assembly.RAST.CDS.238_mRNA and bin7.fa_assembly.RAST.CDS.523_mRNA and bin7.fa_assembly.RAST.CDS.523).
- 2-Aceto-2-hydroxybutanoate ⇌ (R)-3-Hydroxy-3-methyl-2-oxopentanoate in the cytosol. (S)-2-Aceto-2-hydroxybutanoate:NADP+ oxidoreductase (isomerizing) (EC 5.4.99.3, 1.1.1.86), encoded by (bin7.fa_assembly.RAST.CDS.238 and bin7.fa_assembly.RAST.CDS.523) or (bin7.fa_assembly.RAST.CDS.238 and bin7.fa_assembly.RAST.CDS.238_mRNA and bin7.fa_assembly.RAST.CDS.523_mRNA and bin7.fa_assembly.RAST.CDS.523).
- 3-Isopropylmalate ⇌ H2O + 2-Isopropylmaleate in the cytosol. 3-Isopropylmalate hydro-lyase (EC 4.2.1.33), encoded by bin7.fa_assembly.RAST.CDS.1495 and bin7.fa_assembly.RAST.CDS.1495_mRNA and bin7.fa_assembly.RAST.CDS.1496_mRNA and bin7.fa_assembly.RAST.CDS.1755_mRNA and bin7.fa_assembly.RAST.CDS.1496 and bin7.fa_assembly.RAST.CDS.1755.
- 2-Isopropylmalate ⇌ H2O + 2-Isopropylmaleate in the cytosol. 2-Isopropylmalate hydro-lyase (EC 4.2.1.33), encoded by (bin7.fa_assembly.RAST.CDS.1495 and bin7.fa_assembly.RAST.CDS.1495_mRNA) or (bin7.fa_assembly.RAST.CDS.1496 and bin7.fa_assembly.RAST.CDS.1496_mRNA and bin7.fa_assembly.RAST.CDS.1755 and bin7.fa_assembly.RAST.CDS.1755_mRNA).
- 2,3-Dihydroxy-3-methylvalerate → H2O + 3MOP in the cytosol. (R)-2,3-Dihydroxy-3-methylpentanoate hydro-lyase (EC 4.2.1.9), encoded by bin7.fa_assembly.RAST.CDS.2044 and bin7.fa_assembly.RAST.CDS.2048 and bin7.fa_assembly.RAST.CDS.2048_mRNA and bin7.fa_assembly.RAST.CDS.626_mRNA and bin7.fa_assembly.RAST.CDS.626 and bin7.fa_assembly.RAST.CDS.2044_mRNA.
- NADP + 2,3-Dihydroxy-isovalerate ⇌ NADPH + H+ + 2-Oxo-3-hydroxyisovalerate in the cytosol. (R)-2,3-Dihydroxy-3-methylbutanoate:NADP+ oxidoreductase (isomerizing) (EC 1.1.1.86), encoded by (bin7.fa_assembly.RAST.CDS.238 and bin7.fa_assembly.RAST.CDS.523) or (bin7.fa_assembly.RAST.CDS.238 and bin7.fa_assembly.RAST.CDS.238_mRNA and bin7.fa_assembly.RAST.CDS.523_mRNA and bin7.fa_assembly.RAST.CDS.523).
- Pyruvate + H+ + 2-Oxobutyrate → CO2 + 2-Aceto-2-hydroxybutanoate in the cytosol. pyruvate:2-oxobutanoate acetaldehydetransferase (decarboxylating) (EC 2.2.1.6), encoded by bin7.fa_assembly.RAST.CDS.524 and bin7.fa_assembly.RAST.CDS.524_mRNA.
- 2 Pyruvate + H+ → CO2 + (2S)-2-hydroxy-2-methyl-3-oxobutanoate in the cytosol. pyruvate:pyruvate acetaldehydetransferase (decarboxylating) (EC 2.2.1.6, 4.1.3.18), encoded by bin7.fa_assembly.RAST.CDS.524 and bin7.fa_assembly.RAST.CDS.524_mRNA.
- (2R)-2,3-dihydroxy-3-methylbutanoate → H2O + 3-Methyl-2-oxobutanoate in the cytosol. (R)-2,3-Dihydroxy-3-methylbutanoate hydro-lyase (EC 4.2.1.9), encoded by bin7.fa_assembly.RAST.CDS.2044 and bin7.fa_assembly.RAST.CDS.2048 and bin7.fa_assembly.RAST.CDS.2048_mRNA and bin7.fa_assembly.RAST.CDS.626_mRNA and bin7.fa_assembly.RAST.CDS.626 and bin7.fa_assembly.RAST.CDS.2044_mRNA.
- H2O + Acetyl-CoA + 3-Methyl-2-oxobutanoate → CoA + H+ + 2-Isopropylmalate in the cytosol. acetyl-CoA:3-methyl-2-oxobutanoate C-acetyltransferase (thioester-hydrolysing, carboxymethyl-forming) (EC 2.3.3.13, 4.1.3.12), encoded by bin7.fa_assembly.RAST.CDS.522 and bin7.fa_assembly.RAST.CDS.522_mRNA.
- NAD + 3-Isopropylmalate → NADH + H+ + 2-isopropyl-3-oxosuccinate in the cytosol. 3-Isopropylmalate:NAD+ oxidoreductase (EC 1.1.1.85), no gene assigned.
- H+ + 2-isopropyl-3-oxosuccinate → CO2 + 4MOP in the cytosol. 2-Oxo-4-methyl-3-carboxypentanoate decarboxylation, no gene assigned.

Genes: bin7.fa_assembly.RAST.CDS.522, bin7.fa_assembly.RAST.CDS.522_mRNA, bin7.fa_assembly.RAST.CDS.238, bin7.fa_assembly.RAST.CDS.523, bin7.fa_assembly.RAST.CDS.238_mRNA, bin7.fa_assembly.RAST.CDS.523_mRNA, bin7.fa_assembly.RAST.CDS.1495, bin7.fa_assembly.RAST.CDS.1495_mRNA, bin7.fa_assembly.RAST.CDS.1496_mRNA, bin7.fa_assembly.RAST.CDS.1755_mRNA, bin7.fa_assembly.RAST.CDS.1496, bin7.fa_assembly.RAST.CDS.1755, bin7.fa_assembly.RAST.CDS.2044, bin7.fa_assembly.RAST.CDS.2048, bin7.fa_assembly.RAST.CDS.2048_mRNA, bin7.fa_assembly.RAST.CDS.626_mRNA, bin7.fa_assembly.RAST.CDS.626, bin7.fa_assembly.RAST.CDS.2044_mRNA, bin7.fa_assembly.RAST.CDS.524, bin7.fa_assembly.RAST.CDS.524_mRNA